4 hydroxyphenylacetate catabolism in an organism or community that the file does not name
Subsystem of bin_48 (msysbio/microbetag), a genome-scale metabolic model of an organism or community that the file does not name. It holds 5 reactions and 1 gene.
The model file names no subsystems; reactions are grouped by the subsystem or pathway that their identifiers have in BiGG, VMH, KEGG or MetaCyc, so a group may be only a fragment of its pathway.

- 4-Hydroxyphenylacetate + H+ + Nicotinamide adenine dinucleotide - reduced + O2 => 3-4-Dihydroxyphenylacetate + H2O + Nicotinamide adenine dinucleotide in the cytosol. 4 hydroxyphenylacetate 3 monooxygenase nadh (EC 1.14.14.9), no gene assigned.
- 3-4-Dihydroxyphenylacetate + O2 => 2-Hydroxy-5-carboxymethylmuconate-Semialdehyde + H+ in the cytosol. 3 4 dihydroxyphenylacetate 2 3 dioxygenase (EC 1.13.11.15), no gene assigned.
- 2-Hydroxy-5-carboxymethylmuconate-Semialdehyde + H2O + Nicotinamide adenine dinucleotide => 5-Carboxymethyl-2-hydroxymuconate + 2 H+ + Nicotinamide adenine dinucleotide - reduced in the cytosol. 4 carboxy 2 hydroxymuconate 6 semialdehyde dehydrogenase (EC 1.1.1.312, 1.2.1.60), no gene assigned.
- 5-Carboxymethyl-2-hydroxymuconate => 5-Carboxy-2-oxohept-3-enedioate in the cytosol. 5 carboxymethyl 2 hydroxymuconate delta isomerase (EC 5.3.3.10), no gene assigned.
- 5-Carboxy-2-oxohept-3-enedioate + H+ => 2-Hydroxyhepta-2-4-dienedioate + CO2 in the cytosol. 5 carboxy 2 oxohept 3 enedioate decarboxylation, encoded by SCN18_26_2_15_R4_B_scaffold_42_246076_246936__.